# Ascorbate and aldarate metabolism - Streptomyces sp. MOE7
KEGG pathway stro00053
Organism: Streptomyces sp. MOE7 (Prokaryotes > Bacteria > Actinomycetota > Streptomyces)
Derived from the reference map by orthology, which does not show that the pathway is active here.
Class: Metabolism > Carbohydrate metabolism

[Reactions]
* UDP-glucose => UDP-glucuronate. UDP-glucose + H2O + 2 NAD+ <=> UDP-glucuronate + 2 NADH + 2 H+ (R00286, EC 1.1.1.22). Catalysed by UDPglucose 6-dehydrogenase: STRMOE7_15800.
* L-Galactose => L-Galactono-1,4-lactone. L-Galactose + NAD+ <=> L-Galactono-1,4-lactone + NADH + H+ (R07675, EC 1.1.1.122). Catalysed by D-threo-aldose 1-dehydrogenase: STRMOE7_08950.
* D-Glucuronolactone <=> D-Glucarate. D-Glucuronolactone + NAD+ + 2 H2O <=> D-Glucarate + NADH + H+ (R02957, EC 1.2.1.3). Catalysed by aldehyde dehydrogenase (NAD+): STRMOE7_09290, STRMOE7_12450, STRMOE7_21880, STRMOE7_24350, STRMOE7_31270.
* D-Glucarate <=> 5-Dehydro-4-deoxy-D-glucarate. D-Glucarate <=> 5-Dehydro-4-deoxy-D-glucarate + H2O (R02752, EC 4.2.1.40). Catalysed by glucarate dehydratase: gudD (STRMOE7_03935), STRMOE7_13555.
* 5-Dehydro-4-deoxy-D-glucarate <=> 2,5-Dioxopentanoate. 5-Dehydro-4-deoxy-D-glucarate <=> 2,5-Dioxopentanoate + H2O + CO2 (R02279, EC 4.2.1.41). Catalysed by 5-dehydro-4-deoxyglucarate dehydratase: STRMOE7_03925, STRMOE7_10330.
* 2,5-Dioxopentanoate <=> 2-Oxoglutarate. 2,5-Dioxopentanoate + NADP+ + H2O <=> 2-Oxoglutarate + NADPH + H+ (R00264, EC 1.2.1.3). Catalysed by aldehyde dehydrogenase (NAD+): STRMOE7_09290, STRMOE7_12450, STRMOE7_21880, STRMOE7_24350, STRMOE7_31270.
* D-Glucarate <=> 2-Dehydro-3-deoxy-D-glucarate. D-Glucarate <=> 2-Dehydro-3-deoxy-D-glucarate + H2O (R08056, EC 4.2.1.40). Catalysed by glucarate dehydratase: gudD, STRMOE7_13555.
* D-Galacturonate => D-Galactaro-1,5-lactone. D-Galacturonate + NAD+ <=> D-Galactaro-1,5-lactone + NADH + H+ (R10841, EC 1.1.1.203). Catalysed by uronate dehydrogenase: STRMOE7_10335.
* D-Galactarate <=> 5-Dehydro-4-deoxy-D-glucarate. D-Galactarate <=> 5-Dehydro-4-deoxy-D-glucarate + H2O (R05608, EC 4.2.1.42). Catalysed by L-talarate/galactarate dehydratase: STRMOE7_24645.

[Compounds on the reference map, across all species]
Pyruvate; 2-Oxoglutarate; UDP-glucose; Ascorbate; GDP-mannose; myo-Inositol; UDP-glucuronate; D-Glucuronate; D-Arabinose; D-Xylulose 5-phosphate; L-Arabinose; D-Galacturonate; 2,5-Dioxopentanoate; L-Arabinonate; D-Tagaturonate; UDP-D-galacturonate; 3-Dehydro-L-gulonate; D-Arabinono-1,4-lactone; 5-Dehydro-4-deoxy-D-glucarate; 2-Dehydro-3-deoxy-L-arabinonate; L-Gulonate; D-Glucarate; D-Arabinonate; D-Galactarate; L-Gulono-1,4-lactone; Monodehydroascorbate; L-Ribulose 5-phosphate; L-Arabinono-1,4-lactone; L-Galactono-1,4-lactone; 2-Hydroxy-3-oxopropanoate; Threonate; L-Galactose; GDP-L-galactose; D-Glucuronolactone; beta-D-Glucuronoside; 3-Dehydro-L-threonate; L-xylo-Hexulonolactone; L-Xylulose 5-phosphate; 2-Dehydro-3-deoxy-D-xylonate; 2-Dehydro-3-deoxy-D-glucarate; 1-Phospho-alpha-D-galacturonate; (4R,5S)-4,5,6-Trihydroxy-2,3-dioxohexanoate; D-Glucuronate 1-phosphate; L-Xylonate; L-Lyxonate; Dehydroascorbate; Dehydro-D-arabinono-1,4-lactone; 3-Dehydro-L-gulonate 6-phosphate; L-Gulose; L-Gulose 1-phosphate; GDP-L-gulose; beta-L-Galactose 1-phosphate; L-Galactonate; L-Ascorbate 6-phosphate; D-Galactaro-1,5-lactone; D-Galactaro-1,4-lactone; L-Galactono-1,5-lactone

[Related pathways]
* Citrate cycle (TCA cycle); Pentose and glucuronate interconversions; Fructose and mannose metabolism; Amino sugar and nucleotide sugar metabolism; Glyoxylate and dicarboxylate metabolism
